One subsystem of SRR9206394.asm1 (Gibbons-Lab/2021_microbiome_course_data), a genome-scale metabolic model of an organism or community that the file does not name: 7 reactions and 11 genes.
The model file names no subsystems; reactions are grouped by the subsystem or pathway that their identifiers have in BiGG, VMH, KEGG or MetaCyc, so a group may be only a fragment of its pathway.

- Aminoacetone + H2O + O2 → Hydrogen peroxide + Methylglyoxal + Ammonium in the cytosol. Aminoacetone:oxygen oxidoreductase(deaminating)(flavin-containing) (EC 1.4.3.21, 1.4.3.4, 1.4.3.6), no gene assigned.
- H+ + Methylglyoxal + Nicotinamide adenine dinucleotide phosphate - reduced → Acetol cytosol + Nicotinamide adenine dinucleotide phosphate in the cytosol. Aldose reductase (methylglyoxal) (EC 1.1.1.-), encoded by k141_31_6 or k141_59_54 or k141_95_78 or k141_95_80 or k141_95_81 or k141_95_90 or k141_9_6.
- H+ + Methylglyoxal + Nicotinamide adenine dinucleotide - reduced → D-Lactaldehyde + Nicotinamide adenine dinucleotide in the cytosol. D-Lactaldehyde:NAD+ 1-oxidoreductase (EC 1.1.1.78, 1.1.1.79), encoded by k141_95_80 or k141_9_6.
- H+ + D-Lactaldehyde + Nicotinamide adenine dinucleotide - reduced ⇌ (R)-Propane-1,2-diol + Nicotinamide adenine dinucleotide in the cytosol. Lacaldehyde reductase (R-propane-1,2-diol forming) (EC 1.1.1.77), encoded by k141_66_188 or k141_95_80 or k141_9_6.
- Reduced glutathione + Methylglyoxal → (R)-S-Lactoylglutathione in the cytosol. Lactoylglutathione lyase (EC 4.4.1.5), encoded by k141_71_85.
- H2O + (R)-S-Lactoylglutathione → Reduced glutathione + H+ + D-Lactate in the cytosol. Hydroxyacylglutathione hydrolase (EC 3.1.2.6), encoded by k141_95_48.
- Dihydroxyacetone phosphate → Methylglyoxal + Phosphate in the cytosol. Methylglyoxal synthase (EC 4.2.3.3), encoded by k141_47_64 (can also be spontaneous).

Subsystem: Methylglyoxal Metabolism